Lipids in an organism or community that the file does not name
Subsystem of SRR9220364.asm1 (Gibbons-Lab/2021_microbiome_course_data), a genome-scale metabolic model of an organism or community that the file does not name. It holds 4 reactions and 2 genes.
The model file names no subsystems; reactions are grouped by the subsystem or pathway that their identifiers have in BiGG, VMH, KEGG or MetaCyc, so a group may be only a fragment of its pathway.

- 2-Methylprop-2-enoyl-CoA + H2O + H+ ⇌ S 3 Hydroxyisobutyryl CoA C25H38N7O18P3S in the cytosol. Enoyl CoA hydratase  bacterial (EC 4.2.1.17), no gene assigned.
- Acetoacetyl-CoA + H+ + NADH ⇌ S 3 Hydroxybutyryl CoA + NAD+ in the cytosol. 3 hydroxyacyl CoA dehydrogenase  acetoacetyl CoA (EC 1.1.1.35), encoded by k141_9_239.
- 3-Hydroxy-2-methylpropanoate + NAD+ → H+ + S Methylmalonate semialdehyde + NADH in the cytosol. 3 hydroxyacyl CoA dehydrogenase, encoded by k141_9_239.
- Acetyl-CoA + 17 H+ + 6 Malonyl CoA + 12 NADPH → 6 CO2 + 7 CoA + 5 H2O + 12 NADP+ + Tetradecanoate (n-C14:0) in the cytosol. B-ketoacyl synthetase (n-C14:0) (EC 2.3.1.41), encoded by k141_9_317.